One subsystem of AGORA2 Bifidobacterium animalis subsp lactis BLC1, a genome-scale metabolic model of Bifidobacterium animalis subsp lactis BLC1, version 2.01: 13 reactions and 14 genes.

reaction | equation | compartment | EC | gene rule | PMID
5-Hydroxy-L-Tryptophan Decarboxy-Lyase | 5-hydroxy-L-tryptophan + H+ => CO2 + Serotonin | cytosol | 4.1.1.28 | WP_004219341.1 or BLC1_RS00345 | -
5-Hydroxykynurenamine Decarboxy-Lyase | 5-hydroxykynurenine + H+ => 5-Hydroxykynurenamine + CO2 | cytosol | 4.1.1.28 | WP_004219341.1 or BLC1_RS00345 | -
anthranilate synthase | chorismate + L-glutamine => anthranilate + L-glutamate + H+ + Pyruvate | cytosol | 4.1.3.27 | 1075106.4.783_1.peg or 1075106.4.79_2.peg | -
anthranilate phosphoribosyltransferase | anthranilate + 5-Phospho-alpha-D-ribose 1-diphosphate => Diphosphate + N-(5-Phospho-D-ribosyl)anthranilate | cytosol | 2.4.2.18 | 1075106.4.1099_5.peg | -
phosphoribosylanthranilate isomerase | N-(5-Phospho-D-ribosyl)anthranilate <=> 1-(2-Carboxyphenylamino)-1-deoxy-D-ribulose 5-phosphate | cytosol | 5.3.1.24 | 1075106.4.1216_7.peg | -
indole-3-glycerol-phosphate synthase | 1-(2-Carboxyphenylamino)-1-deoxy-D-ribulose 5-phosphate + H+ => C-(3-Indolyl)-glycerol 3-phosphate + CO2 + H2O | cytosol | 4.1.1.48 | 1075106.4.787_9_11.peg | -
tryptophan synthase (indoleglycerol phosphate) | C-(3-Indolyl)-glycerol 3-phosphate + L-serine => Glyceraldehyde 3-phosphate + H2O + L-tryptophan | cytosol | 4.2.1.20 | 1075106.4.787_9_11.peg or 1075106.4.788_10.peg | -
(1S,2R)-1-C-(indol-3-yl)glycerol 3-phosphate | C-(3-Indolyl)-glycerol 3-phosphate <=> Glyceraldehyde 3-phosphate + Indole | cytosol | 4.2.1.20 | BLC1_RS03890 and BLC1_RS03895 | -
tryptophan synthase (indole) | Indole + L-serine => H2O + L-tryptophan | cytosol | 4.2.1.122, 4.2.1.20 | BLC1_RS03895 and BLC1_RS03890 | -
L-Tryptophan Decarboxy-Lyase | H+ + L-tryptophan => CO2 + Tryptamine | cytosol | 4.1.1.28 | BLC1_RS00345 or WP_004219341.1 | -
anthranilate synthase 2 | chorismate + Ammonium => anthranilate + H2O + H+ + Pyruvate | cytosol | 4.1.3.27 | BLC1_RS00410 and BLC1_RS03875 | -
5-(2-Formylethyl)-4,6-dihydroxypicolinate: NADP+ Oxidoreductase | 5-(beta-Formylethyl)-4,6-dihydroxypicolinate + H2O + NADP+ <=> 5-(beta-Carboxyethyl)-4,6-dihydroxypicolinate + 2 H+ + NADPH | cytosol | - | BLC1_RS01070 or WP_004218522.1 | -
5-(2-Formylethyl)-4,6-dihydroxypicolinate: NAD+ Oxidoreductase | 5-(beta-Formylethyl)-4,6-dihydroxypicolinate + H2O + NAD+ <=> 5-(beta-Carboxyethyl)-4,6-dihydroxypicolinate + 2 H+ + NADH | cytosol | - | BLC1_RS01070 or WP_004218522.1 | -

Genes: WP_004219341.1, BLC1_RS00345, 1075106.4.1099_5.peg, 1075106.4.783_1.peg, 1075106.4.79_2.peg, BLC1_RS00410, BLC1_RS03875, BLC1_RS01070, WP_004218522.1, 1075106.4.787_9_11.peg, 1075106.4.1216_7.peg, 1075106.4.788_10.peg, BLC1_RS03895, BLC1_RS03890

Subsystem: Tryptophan metabolism